One subsystem of Model Exported from COBRA Toolbox (emilpaulitz/PCM), a genome-scale metabolic model of an organism or community that the file does not name: 5926 reactions and 125 genes (part 155 of 223).

reaction | equation | compartment | EC | gene rule | PMID
photosystem II | 2 H2O, water [chloroplast] + 4 H+, proton [chloroplast] + 4 Photon [chloroplast] + 2 Plastoquinone-9 [chloroplast] + 0.00847227 prot_G00024 [chloroplast] + 0.00585607 prot_G00137 [chloroplast] + 0.00852701 prot_G00232 [chloroplast] + 0.0043989 prot_G00284 [chloroplast] + 0.00411388 prot_G00503 [chloroplast] + 0.00354605 prot_G00579 [chloroplast] + 0.0105973 prot_G00800 [chloroplast] + 0.00334461 prot_G00816 [chloroplast] + 0.00747528 prot_G01199 [chloroplast] + 0.0106965 prot_G01588 [chloroplast] + 0.0266649 prot_G01619 [chloroplast] + 0.0170967 prot_G01673 [chloroplast] + 0.0033811 prot_G01722 [chloroplast] + 0.0144323 prot_P56761 [chloroplast] + 0.00342562 prot_P56779 [chloroplast] + 0.00150243 prot_P56781 [chloroplast] + 0.0025454 prot_P56782 [chloroplast] + 0.00239724 prot_P56790 [chloroplast] + 0.00163125 prot_P60129 [chloroplast] + 0.00139477 prot_P61839 [chloroplast] + 0.00161446 prot_P62095 [chloroplast] + 0.00152104 prot_P62100 [chloroplast] + 0.00138054 prot_P62109 [chloroplast] + 0.00172321 prot_P62113 [chloroplast] => O2, oxygen [chloroplast] + 4 H+, proton [thylakoidLumen] + 2 Plastoquinol-9 [chloroplast] | several | 1.10.3.9 | ATTanz_1_CG10360 and ATTanz_1_CG10500 and ATTanz_1_CG11250 and ATTanz_1_CG11460 and ATTanz_1_1G15490 and ATTanz_1_1G42390 and ATTanz_1_1G59910 and ATTanz_1_1G70640 and ATTanz_1_2G14190 and ATTanz_1_2G29960 and ATTanz_1_3G30260 and ATTanz_1_3G46540 and ATTanz_1_4G14150 and AtCg00070 and AtCg00080 and AtCg00220 and AtCg00270 and AtCg00300 and AtCg00550 and AtCg00560 and AtCg00570 and AtCg00580 and AtCg00690 and AtCg00700 | -
photosystem II | 2 H2O, water [chloroplast] + 4 H+, proton [chloroplast] + 4 Photon [chloroplast] + 2 Plastoquinone-9 [chloroplast] + 0.00847227 prot_G00024 [chloroplast] + 0.00585607 prot_G00137 [chloroplast] + 0.00852701 prot_G00232 [chloroplast] + 0.0043989 prot_G00284 [chloroplast] + 0.00411388 prot_G00503 [chloroplast] + 0.00354605 prot_G00579 [chloroplast] + 0.0105973 prot_G00800 [chloroplast] + 0.00334461 prot_G00816 [chloroplast] + 0.00747528 prot_G01199 [chloroplast] + 0.0118793 prot_G01575 [chloroplast] + 0.0033811 prot_G01684 [chloroplast] + 0.0266649 prot_G01698 [chloroplast] + 0.0167511 prot_G01767 [chloroplast] + 0.0144323 prot_P56761 [chloroplast] + 0.00342562 prot_P56779 [chloroplast] + 0.00150243 prot_P56781 [chloroplast] + 0.0025454 prot_P56782 [chloroplast] + 0.00239724 prot_P56790 [chloroplast] + 0.00163125 prot_P60129 [chloroplast] + 0.00139477 prot_P61839 [chloroplast] + 0.00161446 prot_P62095 [chloroplast] + 0.00152104 prot_P62100 [chloroplast] + 0.00138054 prot_P62109 [chloroplast] + 0.00172321 prot_P62113 [chloroplast] => O2, oxygen [chloroplast] + 4 H+, proton [thylakoidLumen] + 2 Plastoquinol-9 [chloroplast] | several | 1.10.3.9 | ATTanz_1_CG10110 and ATTanz_1_CG10540 and ATTanz_1_CG11350 and ATTanz_1_CG11570 and ATTanz_1_1G15490 and ATTanz_1_1G42390 and ATTanz_1_1G59910 and ATTanz_1_1G70640 and ATTanz_1_2G14190 and ATTanz_1_2G29960 and ATTanz_1_3G30260 and ATTanz_1_3G46540 and ATTanz_1_4G14150 and AtCg00070 and AtCg00080 and AtCg00220 and AtCg00270 and AtCg00300 and AtCg00550 and AtCg00560 and AtCg00570 and AtCg00580 and AtCg00690 and AtCg00700 | -
photosystem II | 2 H2O, water [chloroplast] + 4 H+, proton [chloroplast] + 4 Photon [chloroplast] + 2 Plastoquinone-9 [chloroplast] + 0.00847227 prot_G00024 [chloroplast] + 0.00585607 prot_G00137 [chloroplast] + 0.00852701 prot_G00232 [chloroplast] + 0.0043989 prot_G00284 [chloroplast] + 0.00411388 prot_G00503 [chloroplast] + 0.00354605 prot_G00579 [chloroplast] + 0.0105973 prot_G00800 [chloroplast] + 0.00334461 prot_G00816 [chloroplast] + 0.00747528 prot_G01199 [chloroplast] + 0.0106965 prot_G01588 [chloroplast] + 0.0033811 prot_G01664 [chloroplast] + 0.0266649 prot_G01696 [chloroplast] + 0.0167511 prot_G01767 [chloroplast] + 0.0144323 prot_P56761 [chloroplast] + 0.00342562 prot_P56779 [chloroplast] + 0.00150243 prot_P56781 [chloroplast] + 0.0025454 prot_P56782 [chloroplast] + 0.00239724 prot_P56790 [chloroplast] + 0.00163125 prot_P60129 [chloroplast] + 0.00139477 prot_P61839 [chloroplast] + 0.00161446 prot_P62095 [chloroplast] + 0.00152104 prot_P62100 [chloroplast] + 0.00138054 prot_P62109 [chloroplast] + 0.00172321 prot_P62113 [chloroplast] => O2, oxygen [chloroplast] + 4 H+, proton [thylakoidLumen] + 2 Plastoquinol-9 [chloroplast] | several | 1.10.3.9 | ATTanz_1_CG10360 and ATTanz_1_CG10590 and ATTanz_1_CG11260 and ATTanz_1_CG11350 and ATTanz_1_1G15490 and ATTanz_1_1G42390 and ATTanz_1_1G59910 and ATTanz_1_1G70640 and ATTanz_1_2G14190 and ATTanz_1_2G29960 and ATTanz_1_3G30260 and ATTanz_1_3G46540 and ATTanz_1_4G14150 and AtCg00070 and AtCg00080 and AtCg00220 and AtCg00270 and AtCg00300 and AtCg00550 and AtCg00560 and AtCg00570 and AtCg00580 and AtCg00690 and AtCg00700 | -
photosystem II | 2 H2O, water [chloroplast] + 4 H+, proton [chloroplast] + 4 Photon [chloroplast] + 2 Plastoquinone-9 [chloroplast] + 0.00847227 prot_G00024 [chloroplast] + 0.00585607 prot_G00137 [chloroplast] + 0.00852701 prot_G00232 [chloroplast] + 0.0043989 prot_G00284 [chloroplast] + 0.00411388 prot_G00503 [chloroplast] + 0.00354605 prot_G00579 [chloroplast] + 0.0105973 prot_G00800 [chloroplast] + 0.00334461 prot_G00816 [chloroplast] + 0.00747528 prot_G01199 [chloroplast] + 0.0106965 prot_G01588 [chloroplast] + 0.0170967 prot_G01673 [chloroplast] + 0.0266649 prot_G01696 [chloroplast] + 0.0033811 prot_G01765 [chloroplast] + 0.0144323 prot_P56761 [chloroplast] + 0.00342562 prot_P56779 [chloroplast] + 0.00150243 prot_P56781 [chloroplast] + 0.0025454 prot_P56782 [chloroplast] + 0.00239724 prot_P56790 [chloroplast] + 0.00163125 prot_P60129 [chloroplast] + 0.00139477 prot_P61839 [chloroplast] + 0.00161446 prot_P62095 [chloroplast] + 0.00152104 prot_P62100 [chloroplast] + 0.00138054 prot_P62109 [chloroplast] + 0.00172321 prot_P62113 [chloroplast] => O2, oxygen [chloroplast] + 4 H+, proton [thylakoidLumen] + 2 Plastoquinol-9 [chloroplast] | several | 1.10.3.9 | ATTanz_1_CG10360 and ATTanz_1_CG10590 and ATTanz_1_CG11250 and ATTanz_1_CG11360 and ATTanz_1_1G15490 and ATTanz_1_1G42390 and ATTanz_1_1G59910 and ATTanz_1_1G70640 and ATTanz_1_2G14190 and ATTanz_1_2G29960 and ATTanz_1_3G30260 and ATTanz_1_3G46540 and ATTanz_1_4G14150 and AtCg00070 and AtCg00080 and AtCg00220 and AtCg00270 and AtCg00300 and AtCg00550 and AtCg00560 and AtCg00570 and AtCg00580 and AtCg00690 and AtCg00700 | -
photosystem II | 2 H2O, water [chloroplast] + 4 H+, proton [chloroplast] + 4 Photon [chloroplast] + 2 Plastoquinone-9 [chloroplast] + 0.00847227 prot_G00024 [chloroplast] + 0.00585607 prot_G00137 [chloroplast] + 0.00852701 prot_G00232 [chloroplast] + 0.0043989 prot_G00284 [chloroplast] + 0.00411388 prot_G00503 [chloroplast] + 0.00354605 prot_G00579 [chloroplast] + 0.0105973 prot_G00800 [chloroplast] + 0.00334461 prot_G00816 [chloroplast] + 0.00747528 prot_G01199 [chloroplast] + 0.0106965 prot_G01588 [chloroplast] + 0.0266649 prot_G01696 [chloroplast] + 0.0170967 prot_G01731 [chloroplast] + 0.0033811 prot_G01740 [chloroplast] + 0.0144323 prot_P56761 [chloroplast] + 0.00342562 prot_P56779 [chloroplast] + 0.00150243 prot_P56781 [chloroplast] + 0.0025454 prot_P56782 [chloroplast] + 0.00239724 prot_P56790 [chloroplast] + 0.00163125 prot_P60129 [chloroplast] + 0.00139477 prot_P61839 [chloroplast] + 0.00161446 prot_P62095 [chloroplast] + 0.00152104 prot_P62100 [chloroplast] + 0.00138054 prot_P62109 [chloroplast] + 0.00172321 prot_P62113 [chloroplast] => O2, oxygen [chloroplast] + 4 H+, proton [thylakoidLumen] + 2 Plastoquinol-9 [chloroplast] | several | 1.10.3.9 | ATTanz_1_CG10360 and ATTanz_1_CG10590 and ATTanz_1_CG11160 and ATTanz_1_CG11450 and ATTanz_1_1G15490 and ATTanz_1_1G42390 and ATTanz_1_1G59910 and ATTanz_1_1G70640 and ATTanz_1_2G14190 and ATTanz_1_2G29960 and ATTanz_1_3G30260 and ATTanz_1_3G46540 and ATTanz_1_4G14150 and AtCg00070 and AtCg00080 and AtCg00220 and AtCg00270 and AtCg00300 and AtCg00550 and AtCg00560 and AtCg00570 and AtCg00580 and AtCg00690 and AtCg00700 | -
photosystem II | 2 H2O, water [chloroplast] + 4 H+, proton [chloroplast] + 4 Photon [chloroplast] + 2 Plastoquinone-9 [chloroplast] + 0.00847227 prot_G00024 [chloroplast] + 0.00585607 prot_G00137 [chloroplast] + 0.00852701 prot_G00232 [chloroplast] + 0.0043989 prot_G00284 [chloroplast] + 0.00411388 prot_G00503 [chloroplast] + 0.00354605 prot_G00579 [chloroplast] + 0.0105973 prot_G00800 [chloroplast] + 0.00334461 prot_G00816 [chloroplast] + 0.00747528 prot_G01199 [chloroplast] + 0.0106965 prot_G01588 [chloroplast] + 0.0266649 prot_G01696 [chloroplast] + 0.0170967 prot_G01717 [chloroplast] + 0.0033811 prot_G01722 [chloroplast] + 0.0144323 prot_P56761 [chloroplast] + 0.00342562 prot_P56779 [chloroplast] + 0.00150243 prot_P56781 [chloroplast] + 0.0025454 prot_P56782 [chloroplast] + 0.00239724 prot_P56790 [chloroplast] + 0.00163125 prot_P60129 [chloroplast] + 0.00139477 prot_P61839 [chloroplast] + 0.00161446 prot_P62095 [chloroplast] + 0.00152104 prot_P62100 [chloroplast] + 0.00138054 prot_P62109 [chloroplast] + 0.00172321 prot_P62113 [chloroplast] => O2, oxygen [chloroplast] + 4 H+, proton [thylakoidLumen] + 2 Plastoquinol-9 [chloroplast] | several | 1.10.3.9 | ATTanz_1_CG10360 and ATTanz_1_CG10590 and ATTanz_1_CG11150 and ATTanz_1_CG11460 and ATTanz_1_1G15490 and ATTanz_1_1G42390 and ATTanz_1_1G59910 and ATTanz_1_1G70640 and ATTanz_1_2G14190 and ATTanz_1_2G29960 and ATTanz_1_3G30260 and ATTanz_1_3G46540 and ATTanz_1_4G14150 and AtCg00070 and AtCg00080 and AtCg00220 and AtCg00270 and AtCg00300 and AtCg00550 and AtCg00560 and AtCg00570 and AtCg00580 and AtCg00690 and AtCg00700 | -
photosystem II | 2 H2O, water [chloroplast] + 4 H+, proton [chloroplast] + 4 Photon [chloroplast] + 2 Plastoquinone-9 [chloroplast] + 0.00847227 prot_G00024 [chloroplast] + 0.00585607 prot_G00137 [chloroplast] + 0.00852701 prot_G00232 [chloroplast] + 0.0043989 prot_G00284 [chloroplast] + 0.00411388 prot_G00503 [chloroplast] + 0.00354605 prot_G00579 [chloroplast] + 0.00334461 prot_G00816 [chloroplast] + 0.00721216 prot_G01079 [chloroplast] + 0.0106338 prot_G01365 [chloroplast] + 0.0266649 prot_G01619 [chloroplast] + 0.0033811 prot_G01684 [chloroplast] + 0.0118793 prot_G01706 [chloroplast] + 0.0170967 prot_G01717 [chloroplast] + 0.0144323 prot_P56761 [chloroplast] + 0.00342562 prot_P56779 [chloroplast] + 0.00150243 prot_P56781 [chloroplast] + 0.0025454 prot_P56782 [chloroplast] + 0.00239724 prot_P56790 [chloroplast] + 0.00163125 prot_P60129 [chloroplast] + 0.00139477 prot_P61839 [chloroplast] + 0.00161446 prot_P62095 [chloroplast] + 0.00152104 prot_P62100 [chloroplast] + 0.00138054 prot_P62109 [chloroplast] + 0.00172321 prot_P62113 [chloroplast] => O2, oxygen [chloroplast] + 4 H+, proton [thylakoidLumen] + 2 Plastoquinol-9 [chloroplast] | several | 1.10.3.9 | ATTanz_1_CG10190 and ATTanz_1_CG10500 and ATTanz_1_CG11150 and ATTanz_1_CG11570 and ATTanz_1_1G15490 and ATTanz_1_1G42390 and ATTanz_1_1G59910 and ATTanz_1_1G70640 and ATTanz_1_2G14190 and ATTanz_1_2G29960 and ATTanz_1_3G30260 and ATTanz_1_4G28350 and ATTanz_1_5G66040 and AtCg00070 and AtCg00080 and AtCg00220 and AtCg00270 and AtCg00300 and AtCg00550 and AtCg00560 and AtCg00570 and AtCg00580 and AtCg00690 and AtCg00700 | -
photosystem II | 2 H2O, water [chloroplast] + 4 H+, proton [chloroplast] + 4 Photon [chloroplast] + 2 Plastoquinone-9 [chloroplast] + 0.00847227 prot_G00024 [chloroplast] + 0.00585607 prot_G00137 [chloroplast] + 0.00852701 prot_G00232 [chloroplast] + 0.0043989 prot_G00284 [chloroplast] + 0.00411388 prot_G00503 [chloroplast] + 0.00354605 prot_G00579 [chloroplast] + 0.0105973 prot_G00800 [chloroplast] + 0.00334461 prot_G00816 [chloroplast] + 0.00747528 prot_G01199 [chloroplast] + 0.0118793 prot_G01589 [chloroplast] + 0.0033811 prot_G01684 [chloroplast] + 0.0266649 prot_G01698 [chloroplast] + 0.0170967 prot_G01717 [chloroplast] + 0.0144323 prot_P56761 [chloroplast] + 0.00342562 prot_P56779 [chloroplast] + 0.00150243 prot_P56781 [chloroplast] + 0.0025454 prot_P56782 [chloroplast] + 0.00239724 prot_P56790 [chloroplast] + 0.00163125 prot_P60129 [chloroplast] + 0.00139477 prot_P61839 [chloroplast] + 0.00161446 prot_P62095 [chloroplast] + 0.00152104 prot_P62100 [chloroplast] + 0.00138054 prot_P62109 [chloroplast] + 0.00172321 prot_P62113 [chloroplast] => O2, oxygen [chloroplast] + 4 H+, proton [thylakoidLumen] + 2 Plastoquinol-9 [chloroplast] | several | 1.10.3.9 | ATTanz_1_CG10300 and ATTanz_1_CG10540 and ATTanz_1_CG11150 and ATTanz_1_CG11570 and ATTanz_1_1G15490 and ATTanz_1_1G42390 and ATTanz_1_1G59910 and ATTanz_1_1G70640 and ATTanz_1_2G14190 and ATTanz_1_2G29960 and ATTanz_1_3G30260 and ATTanz_1_3G46540 and ATTanz_1_4G14150 and AtCg00070 and AtCg00080 and AtCg00220 and AtCg00270 and AtCg00300 and AtCg00550 and AtCg00560 and AtCg00570 and AtCg00580 and AtCg00690 and AtCg00700 | -
photosystem II | 2 H2O, water [chloroplast] + 4 H+, proton [chloroplast] + 4 Photon [chloroplast] + 2 Plastoquinone-9 [chloroplast] + 0.00847227 prot_G00024 [chloroplast] + 0.00585607 prot_G00137 [chloroplast] + 0.00852701 prot_G00232 [chloroplast] + 0.0043989 prot_G00284 [chloroplast] + 0.00411388 prot_G00503 [chloroplast] + 0.00354605 prot_G00579 [chloroplast] + 0.0105973 prot_G00800 [chloroplast] + 0.00334461 prot_G00816 [chloroplast] + 0.00747528 prot_G01199 [chloroplast] + 0.0118793 prot_G01575 [chloroplast] + 0.0266649 prot_G01698 [chloroplast] + 0.0033811 prot_G01722 [chloroplast] + 0.0170967 prot_G01731 [chloroplast] + 0.0144323 prot_P56761 [chloroplast] + 0.00342562 prot_P56779 [chloroplast] + 0.00150243 prot_P56781 [chloroplast] + 0.0025454 prot_P56782 [chloroplast] + 0.00239724 prot_P56790 [chloroplast] + 0.00163125 prot_P60129 [chloroplast] + 0.00139477 prot_P61839 [chloroplast] + 0.00161446 prot_P62095 [chloroplast] + 0.00152104 prot_P62100 [chloroplast] + 0.00138054 prot_P62109 [chloroplast] + 0.00172321 prot_P62113 [chloroplast] => O2, oxygen [chloroplast] + 4 H+, proton [thylakoidLumen] + 2 Plastoquinol-9 [chloroplast] | several | 1.10.3.9 | ATTanz_1_CG10110 and ATTanz_1_CG10540 and ATTanz_1_CG11450 and ATTanz_1_CG11460 and ATTanz_1_1G15490 and ATTanz_1_1G42390 and ATTanz_1_1G59910 and ATTanz_1_1G70640 and ATTanz_1_2G14190 and ATTanz_1_2G29960 and ATTanz_1_3G30260 and ATTanz_1_3G46540 and ATTanz_1_4G14150 and AtCg00070 and AtCg00080 and AtCg00220 and AtCg00270 and AtCg00300 and AtCg00550 and AtCg00560 and AtCg00570 and AtCg00580 and AtCg00690 and AtCg00700 | -
photosystem II | 2 H2O, water [chloroplast] + 4 H+, proton [chloroplast] + 4 Photon [chloroplast] + 2 Plastoquinone-9 [chloroplast] + 0.00847227 prot_G00024 [chloroplast] + 0.00585607 prot_G00137 [chloroplast] + 0.00852701 prot_G00232 [chloroplast] + 0.0043989 prot_G00284 [chloroplast] + 0.00411388 prot_G00503 [chloroplast] + 0.00354605 prot_G00579 [chloroplast] + 0.0105973 prot_G00800 [chloroplast] + 0.00334461 prot_G00816 [chloroplast] + 0.00747528 prot_G01199 [chloroplast] + 0.0118793 prot_G01575 [chloroplast] + 0.0033811 prot_G01684 [chloroplast] + 0.0170967 prot_G01731 [chloroplast] + 0.014829 prot_G01779 [chloroplast] + 0.0144323 prot_P56761 [chloroplast] + 0.00342562 prot_P56779 [chloroplast] + 0.00150243 prot_P56781 [chloroplast] + 0.0025454 prot_P56782 [chloroplast] + 0.00239724 prot_P56790 [chloroplast] + 0.00163125 prot_P60129 [chloroplast] + 0.00139477 prot_P61839 [chloroplast] + 0.00161446 prot_P62095 [chloroplast] + 0.00152104 prot_P62100 [chloroplast] + 0.00138054 prot_P62109 [chloroplast] + 0.00172321 prot_P62113 [chloroplast] => O2, oxygen [chloroplast] + 4 H+, proton [thylakoidLumen] + 2 Plastoquinol-9 [chloroplast] | several | 1.10.3.9 | ATTanz_1_CG10110 and ATTanz_1_CG10430 and ATTanz_1_CG11450 and ATTanz_1_CG11570 and ATTanz_1_1G15490 and ATTanz_1_1G42390 and ATTanz_1_1G59910 and ATTanz_1_1G70640 and ATTanz_1_2G14190 and ATTanz_1_2G29960 and ATTanz_1_3G30260 and ATTanz_1_3G46540 and ATTanz_1_4G14150 and AtCg00070 and AtCg00080 and AtCg00220 and AtCg00270 and AtCg00300 and AtCg00550 and AtCg00560 and AtCg00570 and AtCg00580 and AtCg00690 and AtCg00700 | -
photosystem II | 2 H2O, water [chloroplast] + 4 H+, proton [chloroplast] + 4 Photon [chloroplast] + 2 Plastoquinone-9 [chloroplast] + 0.00847227 prot_G00024 [chloroplast] + 0.00585607 prot_G00137 [chloroplast] + 0.00852701 prot_G00232 [chloroplast] + 0.0043989 prot_G00284 [chloroplast] + 0.00411388 prot_G00503 [chloroplast] + 0.00354605 prot_G00579 [chloroplast] + 0.0105973 prot_G00800 [chloroplast] + 0.00334461 prot_G00816 [chloroplast] + 0.00747528 prot_G01199 [chloroplast] + 0.0266649 prot_G01619 [chloroplast] + 0.0033811 prot_G01684 [chloroplast] + 0.0118793 prot_G01726 [chloroplast] + 0.0170967 prot_G01731 [chloroplast] + 0.0144323 prot_P56761 [chloroplast] + 0.00342562 prot_P56779 [chloroplast] + 0.00150243 prot_P56781 [chloroplast] + 0.0025454 prot_P56782 [chloroplast] + 0.00239724 prot_P56790 [chloroplast] + 0.00163125 prot_P60129 [chloroplast] + 0.00139477 prot_P61839 [chloroplast] + 0.00161446 prot_P62095 [chloroplast] + 0.00152104 prot_P62100 [chloroplast] + 0.00138054 prot_P62109 [chloroplast] + 0.00172321 prot_P62113 [chloroplast] => O2, oxygen [chloroplast] + 4 H+, proton [thylakoidLumen] + 2 Plastoquinol-9 [chloroplast] | several | 1.10.3.9 | ATTanz_1_CG10040 and ATTanz_1_CG10500 and ATTanz_1_CG11450 and ATTanz_1_CG11570 and ATTanz_1_1G15490 and ATTanz_1_1G42390 and ATTanz_1_1G59910 and ATTanz_1_1G70640 and ATTanz_1_2G14190 and ATTanz_1_2G29960 and ATTanz_1_3G30260 and ATTanz_1_3G46540 and ATTanz_1_4G14150 and AtCg00070 and AtCg00080 and AtCg00220 and AtCg00270 and AtCg00300 and AtCg00550 and AtCg00560 and AtCg00570 and AtCg00580 and AtCg00690 and AtCg00700 | -
photosystem II | 2 H2O, water [chloroplast] + 4 H+, proton [chloroplast] + 4 Photon [chloroplast] + 2 Plastoquinone-9 [chloroplast] + 0.00847227 prot_G00024 [chloroplast] + 0.00585607 prot_G00137 [chloroplast] + 0.00852701 prot_G00232 [chloroplast] + 0.0043989 prot_G00284 [chloroplast] + 0.00411388 prot_G00503 [chloroplast] + 0.00354605 prot_G00579 [chloroplast] + 0.0105973 prot_G00800 [chloroplast] + 0.00334461 prot_G00816 [chloroplast] + 0.00747528 prot_G01199 [chloroplast] + 0.0106965 prot_G01588 [chloroplast] + 0.0170967 prot_G01601 [chloroplast] + 0.0033811 prot_G01684 [chloroplast] + 0.0266649 prot_G01696 [chloroplast] + 0.0144323 prot_P56761 [chloroplast] + 0.00342562 prot_P56779 [chloroplast] + 0.00150243 prot_P56781 [chloroplast] + 0.0025454 prot_P56782 [chloroplast] + 0.00239724 prot_P56790 [chloroplast] + 0.00163125 prot_P60129 [chloroplast] + 0.00139477 prot_P61839 [chloroplast] + 0.00161446 prot_P62095 [chloroplast] + 0.00152104 prot_P62100 [chloroplast] + 0.00138054 prot_P62109 [chloroplast] + 0.00172321 prot_P62113 [chloroplast] => O2, oxygen [chloroplast] + 4 H+, proton [thylakoidLumen] + 2 Plastoquinol-9 [chloroplast] | several | 1.10.3.9 | ATTanz_1_CG10360 and ATTanz_1_CG10590 and ATTanz_1_CG11030 and ATTanz_1_CG11570 and ATTanz_1_1G15490 and ATTanz_1_1G42390 and ATTanz_1_1G59910 and ATTanz_1_1G70640 and ATTanz_1_2G14190 and ATTanz_1_2G29960 and ATTanz_1_3G30260 and ATTanz_1_3G46540 and ATTanz_1_4G14150 and AtCg00070 and AtCg00080 and AtCg00220 and AtCg00270 and AtCg00300 and AtCg00550 and AtCg00560 and AtCg00570 and AtCg00580 and AtCg00690 and AtCg00700 | -
photosystem II | 2 H2O, water [chloroplast] + 4 H+, proton [chloroplast] + 4 Photon [chloroplast] + 2 Plastoquinone-9 [chloroplast] + 0.00847227 prot_G00024 [chloroplast] + 0.00585607 prot_G00137 [chloroplast] + 0.00852701 prot_G00232 [chloroplast] + 0.0043989 prot_G00284 [chloroplast] + 0.00411388 prot_G00503 [chloroplast] + 0.00354605 prot_G00579 [chloroplast] + 0.0105973 prot_G00800 [chloroplast] + 0.00334461 prot_G00816 [chloroplast] + 0.00747528 prot_G01199 [chloroplast] + 0.0118793 prot_G01589 [chloroplast] + 0.0266649 prot_G01698 [chloroplast] + 0.0033811 prot_G01765 [chloroplast] + 0.0167511 prot_G01767 [chloroplast] + 0.0144323 prot_P56761 [chloroplast] + 0.00342562 prot_P56779 [chloroplast] + 0.00150243 prot_P56781 [chloroplast] + 0.0025454 prot_P56782 [chloroplast] + 0.00239724 prot_P56790 [chloroplast] + 0.00163125 prot_P60129 [chloroplast] + 0.00139477 prot_P61839 [chloroplast] + 0.00161446 prot_P62095 [chloroplast] + 0.00152104 prot_P62100 [chloroplast] + 0.00138054 prot_P62109 [chloroplast] + 0.00172321 prot_P62113 [chloroplast] => O2, oxygen [chloroplast] + 4 H+, proton [thylakoidLumen] + 2 Plastoquinol-9 [chloroplast] | several | 1.10.3.9 | ATTanz_1_CG10300 and ATTanz_1_CG10540 and ATTanz_1_CG11350 and ATTanz_1_CG11360 and ATTanz_1_1G15490 and ATTanz_1_1G42390 and ATTanz_1_1G59910 and ATTanz_1_1G70640 and ATTanz_1_2G14190 and ATTanz_1_2G29960 and ATTanz_1_3G30260 and ATTanz_1_3G46540 and ATTanz_1_4G14150 and AtCg00070 and AtCg00080 and AtCg00220 and AtCg00270 and AtCg00300 and AtCg00550 and AtCg00560 and AtCg00570 and AtCg00580 and AtCg00690 and AtCg00700 | -
photosystem II | 2 H2O, water [chloroplast] + 4 H+, proton [chloroplast] + 4 Photon [chloroplast] + 2 Plastoquinone-9 [chloroplast] + 0.00847227 prot_G00024 [chloroplast] + 0.00585607 prot_G00137 [chloroplast] + 0.00852701 prot_G00232 [chloroplast] + 0.0043989 prot_G00284 [chloroplast] + 0.00411388 prot_G00503 [chloroplast] + 0.00354605 prot_G00579 [chloroplast] + 0.0105973 prot_G00800 [chloroplast] + 0.00334461 prot_G00816 [chloroplast] + 0.00747528 prot_G01199 [chloroplast] + 0.0118793 prot_G01589 [chloroplast] + 0.0033811 prot_G01664 [chloroplast] + 0.0266649 prot_G01698 [chloroplast] + 0.0170967 prot_G01731 [chloroplast] + 0.0144323 prot_P56761 [chloroplast] + 0.00342562 prot_P56779 [chloroplast] + 0.00150243 prot_P56781 [chloroplast] + 0.0025454 prot_P56782 [chloroplast] + 0.00239724 prot_P56790 [chloroplast] + 0.00163125 prot_P60129 [chloroplast] + 0.00139477 prot_P61839 [chloroplast] + 0.00161446 prot_P62095 [chloroplast] + 0.00152104 prot_P62100 [chloroplast] + 0.00138054 prot_P62109 [chloroplast] + 0.00172321 prot_P62113 [chloroplast] => O2, oxygen [chloroplast] + 4 H+, proton [thylakoidLumen] + 2 Plastoquinol-9 [chloroplast] | several | 1.10.3.9 | ATTanz_1_CG10300 and ATTanz_1_CG10540 and ATTanz_1_CG11260 and ATTanz_1_CG11450 and ATTanz_1_1G15490 and ATTanz_1_1G42390 and ATTanz_1_1G59910 and ATTanz_1_1G70640 and ATTanz_1_2G14190 and ATTanz_1_2G29960 and ATTanz_1_3G30260 and ATTanz_1_3G46540 and ATTanz_1_4G14150 and AtCg00070 and AtCg00080 and AtCg00220 and AtCg00270 and AtCg00300 and AtCg00550 and AtCg00560 and AtCg00570 and AtCg00580 and AtCg00690 and AtCg00700 | -
photosystem II | 2 H2O, water [chloroplast] + 4 H+, proton [chloroplast] + 4 Photon [chloroplast] + 2 Plastoquinone-9 [chloroplast] + 0.00847227 prot_G00024 [chloroplast] + 0.00585607 prot_G00137 [chloroplast] + 0.00852701 prot_G00232 [chloroplast] + 0.0043989 prot_G00284 [chloroplast] + 0.00411388 prot_G00503 [chloroplast] + 0.00354605 prot_G00579 [chloroplast] + 0.0105973 prot_G00800 [chloroplast] + 0.00334461 prot_G00816 [chloroplast] + 0.00747528 prot_G01199 [chloroplast] + 0.0118793 prot_G01589 [chloroplast] + 0.0170967 prot_G01673 [chloroplast] + 0.0266649 prot_G01698 [chloroplast] + 0.0033811 prot_G01722 [chloroplast] + 0.0144323 prot_P56761 [chloroplast] + 0.00342562 prot_P56779 [chloroplast] + 0.00150243 prot_P56781 [chloroplast] + 0.0025454 prot_P56782 [chloroplast] + 0.00239724 prot_P56790 [chloroplast] + 0.00163125 prot_P60129 [chloroplast] + 0.00139477 prot_P61839 [chloroplast] + 0.00161446 prot_P62095 [chloroplast] + 0.00152104 prot_P62100 [chloroplast] + 0.00138054 prot_P62109 [chloroplast] + 0.00172321 prot_P62113 [chloroplast] => O2, oxygen [chloroplast] + 4 H+, proton [thylakoidLumen] + 2 Plastoquinol-9 [chloroplast] | several | 1.10.3.9 | ATTanz_1_CG10300 and ATTanz_1_CG10540 and ATTanz_1_CG11250 and ATTanz_1_CG11460 and ATTanz_1_1G15490 and ATTanz_1_1G42390 and ATTanz_1_1G59910 and ATTanz_1_1G70640 and ATTanz_1_2G14190 and ATTanz_1_2G29960 and ATTanz_1_3G30260 and ATTanz_1_3G46540 and ATTanz_1_4G14150 and AtCg00070 and AtCg00080 and AtCg00220 and AtCg00270 and AtCg00300 and AtCg00550 and AtCg00560 and AtCg00570 and AtCg00580 and AtCg00690 and AtCg00700 | -
photosystem II | 2 H2O, water [chloroplast] + 4 H+, proton [chloroplast] + 4 Photon [chloroplast] + 2 Plastoquinone-9 [chloroplast] + 0.00847227 prot_G00024 [chloroplast] + 0.00585607 prot_G00137 [chloroplast] + 0.00852701 prot_G00232 [chloroplast] + 0.0043989 prot_G00284 [chloroplast] + 0.00411388 prot_G00503 [chloroplast] + 0.00354605 prot_G00579 [chloroplast] + 0.0105973 prot_G00800 [chloroplast] + 0.00334461 prot_G00816 [chloroplast] + 0.00747528 prot_G01199 [chloroplast] + 0.0118793 prot_G01589 [chloroplast] + 0.0170967 prot_G01673 [chloroplast] + 0.0033811 prot_G01684 [chloroplast] + 0.014829 prot_G01779 [chloroplast] + 0.0144323 prot_P56761 [chloroplast] + 0.00342562 prot_P56779 [chloroplast] + 0.00150243 prot_P56781 [chloroplast] + 0.0025454 prot_P56782 [chloroplast] + 0.00239724 prot_P56790 [chloroplast] + 0.00163125 prot_P60129 [chloroplast] + 0.00139477 prot_P61839 [chloroplast] + 0.00161446 prot_P62095 [chloroplast] + 0.00152104 prot_P62100 [chloroplast] + 0.00138054 prot_P62109 [chloroplast] + 0.00172321 prot_P62113 [chloroplast] => O2, oxygen [chloroplast] + 4 H+, proton [thylakoidLumen] + 2 Plastoquinol-9 [chloroplast] | several | 1.10.3.9 | ATTanz_1_CG10300 and ATTanz_1_CG10430 and ATTanz_1_CG11250 and ATTanz_1_CG11570 and ATTanz_1_1G15490 and ATTanz_1_1G42390 and ATTanz_1_1G59910 and ATTanz_1_1G70640 and ATTanz_1_2G14190 and ATTanz_1_2G29960 and ATTanz_1_3G30260 and ATTanz_1_3G46540 and ATTanz_1_4G14150 and AtCg00070 and AtCg00080 and AtCg00220 and AtCg00270 and AtCg00300 and AtCg00550 and AtCg00560 and AtCg00570 and AtCg00580 and AtCg00690 and AtCg00700 | -
photosystem II | 2 H2O, water [chloroplast] + 4 H+, proton [chloroplast] + 4 Photon [chloroplast] + 2 Plastoquinone-9 [chloroplast] + 0.00847227 prot_G00024 [chloroplast] + 0.00585607 prot_G00137 [chloroplast] + 0.00852701 prot_G00232 [chloroplast] + 0.0043989 prot_G00284 [chloroplast] + 0.00411388 prot_G00503 [chloroplast] + 0.00354605 prot_G00579 [chloroplast] + 0.0105973 prot_G00800 [chloroplast] + 0.00334461 prot_G00816 [chloroplast] + 0.00747528 prot_G01199 [chloroplast] + 0.0170967 prot_G01673 [chloroplast] + 0.0033811 prot_G01684 [chloroplast] + 0.0266649 prot_G01698 [chloroplast] + 0.0118793 prot_G01706 [chloroplast] + 0.0144323 prot_P56761 [chloroplast] + 0.00342562 prot_P56779 [chloroplast] + 0.00150243 prot_P56781 [chloroplast] + 0.0025454 prot_P56782 [chloroplast] + 0.00239724 prot_P56790 [chloroplast] + 0.00163125 prot_P60129 [chloroplast] + 0.00139477 prot_P61839 [chloroplast] + 0.00161446 prot_P62095 [chloroplast] + 0.00152104 prot_P62100 [chloroplast] + 0.00138054 prot_P62109 [chloroplast] + 0.00172321 prot_P62113 [chloroplast] => O2, oxygen [chloroplast] + 4 H+, proton [thylakoidLumen] + 2 Plastoquinol-9 [chloroplast] | several | 1.10.3.9 | ATTanz_1_CG10190 and ATTanz_1_CG10540 and ATTanz_1_CG11250 and ATTanz_1_CG11570 and ATTanz_1_1G15490 and ATTanz_1_1G42390 and ATTanz_1_1G59910 and ATTanz_1_1G70640 and ATTanz_1_2G14190 and ATTanz_1_2G29960 and ATTanz_1_3G30260 and ATTanz_1_3G46540 and ATTanz_1_4G14150 and AtCg00070 and AtCg00080 and AtCg00220 and AtCg00270 and AtCg00300 and AtCg00550 and AtCg00560 and AtCg00570 and AtCg00580 and AtCg00690 and AtCg00700 | -
photosystem II | 2 H2O, water [chloroplast] + 4 H+, proton [chloroplast] + 4 Photon [chloroplast] + 2 Plastoquinone-9 [chloroplast] + 0.00847227 prot_G00024 [chloroplast] + 0.00585607 prot_G00137 [chloroplast] + 0.00852701 prot_G00232 [chloroplast] + 0.0043989 prot_G00284 [chloroplast] + 0.00411388 prot_G00503 [chloroplast] + 0.00354605 prot_G00579 [chloroplast] + 0.00334461 prot_G00816 [chloroplast] + 0.00721216 prot_G01079 [chloroplast] + 0.0106338 prot_G01365 [chloroplast] + 0.0118793 prot_G01575 [chloroplast] + 0.0266649 prot_G01696 [chloroplast] + 0.0033811 prot_G01765 [chloroplast] + 0.0167511 prot_G01767 [chloroplast] + 0.0144323 prot_P56761 [chloroplast] + 0.00342562 prot_P56779 [chloroplast] + 0.00150243 prot_P56781 [chloroplast] + 0.0025454 prot_P56782 [chloroplast] + 0.00239724 prot_P56790 [chloroplast] + 0.00163125 prot_P60129 [chloroplast] + 0.00139477 prot_P61839 [chloroplast] + 0.00161446 prot_P62095 [chloroplast] + 0.00152104 prot_P62100 [chloroplast] + 0.00138054 prot_P62109 [chloroplast] + 0.00172321 prot_P62113 [chloroplast] => O2, oxygen [chloroplast] + 4 H+, proton [thylakoidLumen] + 2 Plastoquinol-9 [chloroplast] | several | 1.10.3.9 | ATTanz_1_CG10110 and ATTanz_1_CG10590 and ATTanz_1_CG11350 and ATTanz_1_CG11360 and ATTanz_1_1G15490 and ATTanz_1_1G42390 and ATTanz_1_1G59910 and ATTanz_1_1G70640 and ATTanz_1_2G14190 and ATTanz_1_2G29960 and ATTanz_1_3G30260 and ATTanz_1_4G28350 and ATTanz_1_5G66040 and AtCg00070 and AtCg00080 and AtCg00220 and AtCg00270 and AtCg00300 and AtCg00550 and AtCg00560 and AtCg00570 and AtCg00580 and AtCg00690 and AtCg00700 | -
photosystem II | 2 H2O, water [chloroplast] + 4 H+, proton [chloroplast] + 4 Photon [chloroplast] + 2 Plastoquinone-9 [chloroplast] + 0.00847227 prot_G00024 [chloroplast] + 0.00585607 prot_G00137 [chloroplast] + 0.00852701 prot_G00232 [chloroplast] + 0.0043989 prot_G00284 [chloroplast] + 0.00411388 prot_G00503 [chloroplast] + 0.00354605 prot_G00579 [chloroplast] + 0.0105973 prot_G00800 [chloroplast] + 0.00334461 prot_G00816 [chloroplast] + 0.00747528 prot_G01199 [chloroplast] + 0.0033811 prot_G01684 [chloroplast] + 0.0266649 prot_G01696 [chloroplast] + 0.0118793 prot_G01726 [chloroplast] + 0.0167511 prot_G01767 [chloroplast] + 0.0144323 prot_P56761 [chloroplast] + 0.00342562 prot_P56779 [chloroplast] + 0.00150243 prot_P56781 [chloroplast] + 0.0025454 prot_P56782 [chloroplast] + 0.00239724 prot_P56790 [chloroplast] + 0.00163125 prot_P60129 [chloroplast] + 0.00139477 prot_P61839 [chloroplast] + 0.00161446 prot_P62095 [chloroplast] + 0.00152104 prot_P62100 [chloroplast] + 0.00138054 prot_P62109 [chloroplast] + 0.00172321 prot_P62113 [chloroplast] => O2, oxygen [chloroplast] + 4 H+, proton [thylakoidLumen] + 2 Plastoquinol-9 [chloroplast] | several | 1.10.3.9 | ATTanz_1_CG10040 and ATTanz_1_CG10590 and ATTanz_1_CG11350 and ATTanz_1_CG11570 and ATTanz_1_1G15490 and ATTanz_1_1G42390 and ATTanz_1_1G59910 and ATTanz_1_1G70640 and ATTanz_1_2G14190 and ATTanz_1_2G29960 and ATTanz_1_3G30260 and ATTanz_1_3G46540 and ATTanz_1_4G14150 and AtCg00070 and AtCg00080 and AtCg00220 and AtCg00270 and AtCg00300 and AtCg00550 and AtCg00560 and AtCg00570 and AtCg00580 and AtCg00690 and AtCg00700 | -
photosystem II | 2 H2O, water [chloroplast] + 4 H+, proton [chloroplast] + 4 Photon [chloroplast] + 2 Plastoquinone-9 [chloroplast] + 0.00847227 prot_G00024 [chloroplast] + 0.00585607 prot_G00137 [chloroplast] + 0.00852701 prot_G00232 [chloroplast] + 0.0043989 prot_G00284 [chloroplast] + 0.00411388 prot_G00503 [chloroplast] + 0.00354605 prot_G00579 [chloroplast] + 0.0105973 prot_G00800 [chloroplast] + 0.00334461 prot_G00816 [chloroplast] + 0.00747528 prot_G01199 [chloroplast] + 0.0118793 prot_G01589 [chloroplast] + 0.0170967 prot_G01731 [chloroplast] + 0.0033811 prot_G01765 [chloroplast] + 0.014829 prot_G01779 [chloroplast] + 0.0144323 prot_P56761 [chloroplast] + 0.00342562 prot_P56779 [chloroplast] + 0.00150243 prot_P56781 [chloroplast] + 0.0025454 prot_P56782 [chloroplast] + 0.00239724 prot_P56790 [chloroplast] + 0.00163125 prot_P60129 [chloroplast] + 0.00139477 prot_P61839 [chloroplast] + 0.00161446 prot_P62095 [chloroplast] + 0.00152104 prot_P62100 [chloroplast] + 0.00138054 prot_P62109 [chloroplast] + 0.00172321 prot_P62113 [chloroplast] => O2, oxygen [chloroplast] + 4 H+, proton [thylakoidLumen] + 2 Plastoquinol-9 [chloroplast] | several | 1.10.3.9 | ATTanz_1_CG10300 and ATTanz_1_CG10430 and ATTanz_1_CG11360 and ATTanz_1_CG11450 and ATTanz_1_1G15490 and ATTanz_1_1G42390 and ATTanz_1_1G59910 and ATTanz_1_1G70640 and ATTanz_1_2G14190 and ATTanz_1_2G29960 and ATTanz_1_3G30260 and ATTanz_1_3G46540 and ATTanz_1_4G14150 and AtCg00070 and AtCg00080 and AtCg00220 and AtCg00270 and AtCg00300 and AtCg00550 and AtCg00560 and AtCg00570 and AtCg00580 and AtCg00690 and AtCg00700 | -
photosystem II | 2 H2O, water [chloroplast] + 4 H+, proton [chloroplast] + 4 Photon [chloroplast] + 2 Plastoquinone-9 [chloroplast] + 0.00847227 prot_G00024 [chloroplast] + 0.00585607 prot_G00137 [chloroplast] + 0.00852701 prot_G00232 [chloroplast] + 0.0043989 prot_G00284 [chloroplast] + 0.00411388 prot_G00503 [chloroplast] + 0.00354605 prot_G00579 [chloroplast] + 0.0105973 prot_G00800 [chloroplast] + 0.00334461 prot_G00816 [chloroplast] + 0.00747528 prot_G01199 [chloroplast] + 0.0118793 prot_G01589 [chloroplast] + 0.0033811 prot_G01722 [chloroplast] + 0.0167511 prot_G01767 [chloroplast] + 0.014829 prot_G01779 [chloroplast] + 0.0144323 prot_P56761 [chloroplast] + 0.00342562 prot_P56779 [chloroplast] + 0.00150243 prot_P56781 [chloroplast] + 0.0025454 prot_P56782 [chloroplast] + 0.00239724 prot_P56790 [chloroplast] + 0.00163125 prot_P60129 [chloroplast] + 0.00139477 prot_P61839 [chloroplast] + 0.00161446 prot_P62095 [chloroplast] + 0.00152104 prot_P62100 [chloroplast] + 0.00138054 prot_P62109 [chloroplast] + 0.00172321 prot_P62113 [chloroplast] => O2, oxygen [chloroplast] + 4 H+, proton [thylakoidLumen] + 2 Plastoquinol-9 [chloroplast] | several | 1.10.3.9 | ATTanz_1_CG10300 and ATTanz_1_CG10430 and ATTanz_1_CG11350 and ATTanz_1_CG11460 and ATTanz_1_1G15490 and ATTanz_1_1G42390 and ATTanz_1_1G59910 and ATTanz_1_1G70640 and ATTanz_1_2G14190 and ATTanz_1_2G29960 and ATTanz_1_3G30260 and ATTanz_1_3G46540 and ATTanz_1_4G14150 and AtCg00070 and AtCg00080 and AtCg00220 and AtCg00270 and AtCg00300 and AtCg00550 and AtCg00560 and AtCg00570 and AtCg00580 and AtCg00690 and AtCg00700 | -
photosystem II | 2 H2O, water [chloroplast] + 4 H+, proton [chloroplast] + 4 Photon [chloroplast] + 2 Plastoquinone-9 [chloroplast] + 0.00847227 prot_G00024 [chloroplast] + 0.00585607 prot_G00137 [chloroplast] + 0.00852701 prot_G00232 [chloroplast] + 0.0043989 prot_G00284 [chloroplast] + 0.00411388 prot_G00503 [chloroplast] + 0.00354605 prot_G00579 [chloroplast] + 0.0105973 prot_G00800 [chloroplast] + 0.00334461 prot_G00816 [chloroplast] + 0.00747528 prot_G01199 [chloroplast] + 0.0266649 prot_G01698 [chloroplast] + 0.0118793 prot_G01706 [chloroplast] + 0.0170967 prot_G01731 [chloroplast] + 0.0033811 prot_G01765 [chloroplast] + 0.0144323 prot_P56761 [chloroplast] + 0.00342562 prot_P56779 [chloroplast] + 0.00150243 prot_P56781 [chloroplast] + 0.0025454 prot_P56782 [chloroplast] + 0.00239724 prot_P56790 [chloroplast] + 0.00163125 prot_P60129 [chloroplast] + 0.00139477 prot_P61839 [chloroplast] + 0.00161446 prot_P62095 [chloroplast] + 0.00152104 prot_P62100 [chloroplast] + 0.00138054 prot_P62109 [chloroplast] + 0.00172321 prot_P62113 [chloroplast] => O2, oxygen [chloroplast] + 4 H+, proton [thylakoidLumen] + 2 Plastoquinol-9 [chloroplast] | several | 1.10.3.9 | ATTanz_1_CG10190 and ATTanz_1_CG10540 and ATTanz_1_CG11360 and ATTanz_1_CG11450 and ATTanz_1_1G15490 and ATTanz_1_1G42390 and ATTanz_1_1G59910 and ATTanz_1_1G70640 and ATTanz_1_2G14190 and ATTanz_1_2G29960 and ATTanz_1_3G30260 and ATTanz_1_3G46540 and ATTanz_1_4G14150 and AtCg00070 and AtCg00080 and AtCg00220 and AtCg00270 and AtCg00300 and AtCg00550 and AtCg00560 and AtCg00570 and AtCg00580 and AtCg00690 and AtCg00700 | -
photosystem II | 2 H2O, water [chloroplast] + 4 H+, proton [chloroplast] + 4 Photon [chloroplast] + 2 Plastoquinone-9 [chloroplast] + 0.00847227 prot_G00024 [chloroplast] + 0.00585607 prot_G00137 [chloroplast] + 0.00852701 prot_G00232 [chloroplast] + 0.0043989 prot_G00284 [chloroplast] + 0.00411388 prot_G00503 [chloroplast] + 0.00354605 prot_G00579 [chloroplast] + 0.0105973 prot_G00800 [chloroplast] + 0.00334461 prot_G00816 [chloroplast] + 0.00747528 prot_G01199 [chloroplast] + 0.0266649 prot_G01698 [chloroplast] + 0.0118793 prot_G01706 [chloroplast] + 0.0033811 prot_G01722 [chloroplast] + 0.0167511 prot_G01767 [chloroplast] + 0.0144323 prot_P56761 [chloroplast] + 0.00342562 prot_P56779 [chloroplast] + 0.00150243 prot_P56781 [chloroplast] + 0.0025454 prot_P56782 [chloroplast] + 0.00239724 prot_P56790 [chloroplast] + 0.00163125 prot_P60129 [chloroplast] + 0.00139477 prot_P61839 [chloroplast] + 0.00161446 prot_P62095 [chloroplast] + 0.00152104 prot_P62100 [chloroplast] + 0.00138054 prot_P62109 [chloroplast] + 0.00172321 prot_P62113 [chloroplast] => O2, oxygen [chloroplast] + 4 H+, proton [thylakoidLumen] + 2 Plastoquinol-9 [chloroplast] | several | 1.10.3.9 | ATTanz_1_CG10190 and ATTanz_1_CG10540 and ATTanz_1_CG11350 and ATTanz_1_CG11460 and ATTanz_1_1G15490 and ATTanz_1_1G42390 and ATTanz_1_1G59910 and ATTanz_1_1G70640 and ATTanz_1_2G14190 and ATTanz_1_2G29960 and ATTanz_1_3G30260 and ATTanz_1_3G46540 and ATTanz_1_4G14150 and AtCg00070 and AtCg00080 and AtCg00220 and AtCg00270 and AtCg00300 and AtCg00550 and AtCg00560 and AtCg00570 and AtCg00580 and AtCg00690 and AtCg00700 | -

Subsystem: Lightreactions